AGORA2 Bacillus cereus G9241: Sulfur metabolism
Organism: Bacillus cereus G9241
11 reactions and 25 genes.

1. S-Alkyl-L-cysteine S-oxide alkyl-sulfenate-lyase (ACOASL)
   S-Alkyl-L-cysteine S-oxide <-> 2-aminoacrylic acid + Alkyl sulfenate  (cytosol)
   Genes: WP_001974105.1 or WP_000122273.1 or WP_001973546.1 or AQ16_RS15840 or AQ16_RS19355

2. thiol-containing-reductant:hydroperoxide oxidoreductase (H2O2OR)
   2 Aryl thiol + Hydroperoxide <-> H2O + alcohol + Oxidized thiol-containing reductant (R-S-S-R)  (cytosol)
   Genes: WP_000259038.1 or WP_000924420.1

3. 2-mercaptoethanesulfonate,acetoacetate:NADP+ oxidoreductase (MESAAOR)
   Acetoacetate + Coenzyme M + NADP+ <-> CO2 + NADPH + 2-(2-Oxopropylthio)ethanesulfonate  (cytosol)
   Genes: WP_001288072.1

4. S-Methyl-3-phospho-1-thio-D-glycerate phosphohydrolase (MPTGPH)
   H2O + S-Methyl-3-phospho-1-thio-D-glycerate <-> H+ + S-Methyl-1-thio-D-glycerate + phosphate  (cytosol)
   Genes: WP_001977337.1 or AQ16_RS25730

5. Sulfoacetaldehyde acetyltransferase (SACALDACT), EC 2.3.3.15
   phosphate + Sulfoacetaldehyde -> Acetyl phosphate + H+ + Sulfite  (cytosol)
   Genes: AQ16_RS01585

6. Sulfite reductase (ferredoxin) (FXXRDO), EC 1.8.7.1
   3 Oxidized ferredoxin + 3 H2O + Hydrogen sulfide <-> 3 Reduced ferredoxin + 2 H+ + Sulfite  (cytosol)
   Genes: AQ16_RS05715

7. sulfite reductase (NADPH2) (SULR), EC 1.8.2.2
   3 H2O + Hydrogen sulfide + 3 NADP+ <-> 5 H+ + 3 NADPH + Sulfite  (cytosol)
   Genes: unknown gene and AQ16_RS16675

8. Thiosulfate thiol sulfurtransferase (TSULST)
   2 Reduced glutathione + thiosulfate(2-) <-> Oxidized glutathione + Hydrogen sulfide + Sulfite  (cytosol)
   Genes: WP_001973688.1 or WP_001973614.1 or AQ16_RS18445 or AQ16_RS18625 or WP_001020769.1

9. FMN-dependent monooxygenase taurine (TFMO2)
   Reduced FMN + O2 + Taurine -> Aminoacetaldehyde + FMN + H2O + H+ + Sulfite  (cytosol)
   Genes: AQ16_RS26175 or WP_001980165.1

10. AMP,sulfite:thioredoxin-disulfide oxidoreductase(adenosine-5-phosphosulfate-forming) (PAAMOR), EC 1.8.4.10
   H2O + Phosphoadenosine phosphosulfate + Reduced thioredoxin -> AMP + 2 H+ + phosphate + Sulfite + Oxidized thioredoxin  (cytosol)
   Genes: AQ16_RS05730 and AQ16_RS05730

11. Thioredoxin reductase (EC 1.8.1.9) (TRDRr)
   H+ + NADPH + Oxidized thioredoxin <-> NADP+ + Reduced thioredoxin  (cytosol)
   Genes: AQ16_RS14745 or AQ16_RS11070 or AQ16_RS05360 or AQ16_RS15735

Genes: WP_001974105.1, WP_000122273.1, WP_001973546.1, AQ16_RS15840, AQ16_RS19355, AQ16_RS05715, WP_000259038.1, WP_000924420.1, WP_001288072.1, WP_001977337.1, AQ16_RS25730, AQ16_RS05730, AQ16_RS01585, AQ16_RS16675, AQ16_RS26175, WP_001980165.1, AQ16_RS14745, AQ16_RS11070, AQ16_RS05360, AQ16_RS15735, WP_001973688.1, WP_001973614.1, AQ16_RS18445, AQ16_RS18625, WP_001020769.1